Miscellaneous in Escherichia coli FRIK523
Subsystem of AGORA2 Escherichia coli FRIK523, a genome-scale metabolic model of Escherichia coli FRIK523, version 2.01. It holds 16 reactions and 31 genes.

1. ADP:alpha-D-aldose-1-phosphate adenylyltransferase
   ADP + beta-L-Aldose 1-phosphate <=> ADP-aldose + phosphate  (cytosol)
   Genes: WP_001090366.1

2. Amide hydrolase
   Amide + H2O <=> R total + Ammonium  (cytosol)
   Genes: BC86_RS26395 or WP_001301638.1

3. cyclic 2,3-diphosphoglycerate synthase
   2,3-bisphosphonato-D-glycerate(5-) + ATP + H+ <=> ADP + Cyclic 2,3-bisphospho-D-glycerate + phosphate  (cytosol)
   Genes: BC86_RS20015 or WP_001219242.1

4. D-Glyceraldehyde 3-phosphate phosphatase
   L-arginine + Glyceraldehyde 3-phosphate <=> H+ + L-N2-(2-Carboxyethyl)arginine + phosphate  (cytosol)
   Genes: WP_000357265.1 or BC86_RS22470

5. Carboxylic Acid Dissociation, EC 4.2.1.1
   CO2 + H2O <=> H+ + Bicarbonate  (cytosol)
   Genes: (BC86_RS01995 or BC86_RS03420 or WP_000658652.1) or WP_000651595.1

6. Peptidylproline Cis-Trans-Isomerase, EC 5.2.1.8
   Peptidylproline-(Omega=0) <=> Peptidylproline-(Omega=180)  (cytosol)
   Genes: WP_000861334.1

7. Aminoacyl-tRNA Aminoacylhydrolase, EC 3.1.1.29
   N-Substituted-Aminoacyl-tRNA + H2O => N-Substituted-Amino-Acid + tRNA  (cytosol)
   Genes: BC86_RS26120

8. S-Adenosyl-L-Methionine:2- (3-Carboxy-3-Aminopropyl)-L-Histidine Methyltransferase, EC 2.1.1.98
   Peptide-2-[3-Carboxy-3-(Methylammonio)Propyl]-L-Histidine + S-Adenosyl-L-homocysteine + H+ <=> Peptide-2-(3-Carboxy-3-Aminopropyl)-L-Histidine + S-Adenosyl-L-methionine  (cytosol)
   Genes: WP_000068725.1 or WP_000838077.1 or BC86_RS07990

9. alcohol:NAD+ oxidoreductase
   2-Hydroxymethylnaphthalene + NAD+ <=> 2-Naphthaldehyde + H+ + NADH  (cytosol)
   Genes: BC86_RS03355 or BC86_RS24615 or BC86_RS12080 or BC86_RS28495 or BC86_RS10335

10. alcohol:NAD+ oxidoreductase
   1-Hydroxymethylnaphthalene + NAD+ <=> 1-Naphthaldehyde + H+ + NADH  (cytosol)
   Genes: BC86_RS24615 or BC86_RS03355 or BC86_RS28495 or BC86_RS10335 or BC86_RS12080

11. Orthophosphoric-monoester phosphohydrolase (alkaline optimum)
   H2O + Phosphate monoester <=> H+ + alcohol + phosphate  (cytosol)
   Genes: WP_000114286.1 or WP_000985542.1

12. NAD+:peptide-diphthamide N-(ADP-D-ribosyl)transferase
   NAD+ + Peptide diphthamide <=> H+ + Nicotinamide + Peptide N-(ADP-D-ribosyl)diphthamide  (cytosol)
   Genes: WP_000477811.1 or BC86_RS29075

13. primary_alcohol:NAD+ oxidoreductase
   Primary alcohol + NAD+ <=> Aldehyde + H+ + NADH  (cytosol)
   Genes: BC86_RS10335 or BC86_RS28495 or BC86_RS12080 or BC86_RS24615 or BC86_RS03355

14. [Acetyl-CoA carboxylase] phosphate phosphohydrolase
   [Acetyl-CoA carboxylase] phosphate + H2O <=> [Acetyl-CoA carboxylase] + H+ + phosphate  (cytosol)
   Genes: WP_000482901.1 or WP_000057871.1

15. Peroxidase (Multiple Substrates), EC 1.11.1.21, 1.11.1.6, 1.11.1.7
   Hydrogen peroxide + methanol => formaldehyde + 2 H2O  (cytosol)
   Genes: (BC86_RS13820 or BC86_RS26320 or BC86_RS01205 or WP_000488340.1) or (BC86_RS01205 or BC86_RS26320)

16. Secondary_alcohol:NAD+ oxidoreductase
   Secondary alcohol + NAD+ <=> H+ + Ketone + NADH  (cytosol)
   Genes: BC86_RS10335 or BC86_RS28495 or BC86_RS12080 or BC86_RS24615 or BC86_RS03355